One subsystem of Gut microbiome atlas model msp_0039, a genome-scale metabolic model of Lachnospiraceae bacterium hRUG904 / Clostridiales bacterium RUG495 / [Clostridium] sp. CAG:127 (metagenomic species pangenome msp_0039): 15 reactions.
The model file names no subsystems; reactions are grouped by the subsystem or pathway that their identifiers have in BiGG, VMH, KEGG or MetaCyc, so a group may be only a fragment of its pathway.

1. (S)-Malate:NADP+ oxidoreductase(oxaloacetate-decarboxylating), EC 1.1.1.38, 1.1.1.39, 1.1.1.40, 4.1.1.3
   NAD + L-Malate ⇌ NADH + CO2 + Pyruvate  (cytosol)

2. ATP:pyruvate,water phosphotransferase, EC 2.7.9.2
   H2O + ATP + Pyruvate → Phosphate + AMP + Phosphoenolpyruvate + H+  (cytosol)

3. ATP:pyruvate,orthophosphate phosphotransferase, EC 2.7.9.1
   PPi + AMP + Phosphoenolpyruvate → ATP + Phosphate + Pyruvate + H+  (cytosol)

4. Acetyl-CoA:formate C-acetyltransferase, EC 2.3.1.54
   CoA + Pyruvate → Acetyl-CoA + Formate  (cytosol)

5. Acetyl-CoA hydrolase, EC 3.1.2.1
   H2O + Acetyl-CoA → CoA + Acetate + H+  (cytosol)

6. (S)-Malate:NADP+ oxidoreductase(oxaloacetate-decarboxylating), EC 1.1.1.38, 1.1.1.39, 1.1.1.40, 4.1.1.3
   NADP + L-Malate ⇌ NADPH + CO2 + Pyruvate  (cytosol)

7. (R)-Lactate:NAD+ oxidoreductase, EC 1.1.1.28
   NADH + Pyruvate + H+ → NAD + D-Lactate  (cytosol)

8. Orthophosphate:oxaloacetate carboxyl-lyase (phosphorylating), EC 4.1.1.31
   H2O + CO2 + Phosphoenolpyruvate → Phosphate + Oxaloacetate + 2 H+  (cytosol)

9. Oxaloacetate carboxy-lyase, EC 4.1.1.3
   Oxaloacetate + H+ → CO2 + Pyruvate  (cytosol)

10. NTP:pyruvate O2-phosphotransferase, EC 2.7.1.40
   Phosphoenolpyruvate + NDP → Pyruvate + NTP  (cytosol)

11. Acetyl adenylate:CoA ligase (AMP-forming), EC 6.2.1.1
   CoA + Acetyl adenylate → AMP + Acetyl-CoA  (cytosol)

12. Acetate:CoA ligase (AMP-forming), EC 6.2.1.1
   PPi + Acetyl adenylate → ATP + Acetate + H+  (cytosol)

13. Acetyl phosphate phosphohydrolase, EC 3.6.1.7
   H2O + Acetylphosphate → Phosphate + Acetate + 2 H+  (cytosol)

14. S-(2-Hydroxyacyl)glutathione hydrolase, EC 3.1.2.6
   H2O + (R)-S-Lactoylglutathione → GSH + H+ + D-Lactate  (cytosol)

15. (R)-S-Lactoylglutathione methylglyoxal-lyase (isomerizing), EC 4.4.1.5
   (R)-S-Lactoylglutathione → GSH + 2-Oxopropanal  (cytosol)

Subsystem: Pyruvate metabolism